One subsystem of v4.1.2 (Halion1/dFBA-Y.lipo), a genome-scale metabolic model of Yarrowia lipolytica: 401 reactions and 246 genes (part 3 of 4).

203. peroxisomal acyl-CoA thioesterase, EC 3.1.2.2
   H2O + myristoyl-CoA -> CoA + H+ + myristate  (peroxisome)
   Genes: YALI0F14729g
   Evidence: PMID 10092594
   Note: Reaction included due to orthology with S. cerevisiae gene, added by getModelFromHomology

204. acetyl-CoA C-acyltransferase (lauroyl-CoA), EC 2.3.1.16
   3-oxotetradecanoyl-CoA + CoA -> acetyl-CoA + lauroyl-CoA  (peroxisome)
   Genes: YALI0E18568g
   Note: Reaction included due to orthology and bidirectional BLAST with S. cerevisiae gene, added by getModelFromHomology

205. acyl-CoA oxidase (dodecanoyl-CoA), EC 1.3.3.6
   lauroyl-CoA + oxygen -> hydrogen peroxide + trans-dodec-2-enoyl-CoA  (peroxisome)
   Genes: YALI0D24750g

206. peroxisomal acyl-CoA thioesterase, EC 3.1.2.2
   H2O + lauroyl-CoA -> CoA + H+ + laurate  (peroxisome)
   Genes: YALI0F14729g
   Evidence: PMID 10092594
   Note: Reaction included due to orthology with S. cerevisiae gene, added by getModelFromHomology

207. acetyl-CoA C-acyltransferase (octanoyl-CoA), EC 2.3.1.16
   3-oxodecanoyl-CoA + CoA -> acetyl-CoA + octanoyl-CoA  (peroxisome)
   Genes: YALI0E18568g
   Note: Reaction included due to orthology and bidirectional BLAST with S. cerevisiae gene, added by getModelFromHomology

208. peroxisomal acyl-CoA thioesterase, EC 3.1.2.2
   H2O + octanoyl-CoA -> CoA + H+ + octanoate  (peroxisome)
   Genes: YALI0F14729g
   Evidence: PMID 10092594
   Note: Reaction included due to orthology with S. cerevisiae gene, added by getModelFromHomology

209. acyl-CoA oxidase (octanoyl-CoA), EC 1.3.3.6
   octanoyl-CoA + oxygen -> hydrogen peroxide + trans-oct-2-enoyl-CoA  (peroxisome)
   Genes: YALI0D24750g or YALI0D27654g or YALI0C23859g
   Evidence: PMID 12697341
   Note: POX3, POX4, POX5

210. acetyl-CoA C-acyltransferase (decanoyl-CoA), EC 2.3.1.16
   3-oxolauroyl-CoA + CoA -> acetyl-CoA + decanoyl-CoA  (peroxisome)
   Genes: YALI0E18568g
   Note: Reaction included due to orthology and bidirectional BLAST with S. cerevisiae gene, added by getModelFromHomology

211. acyl-CoA oxidase (decanoyl-CoA), EC 1.3.3.6
   decanoyl-CoA + oxygen -> hydrogen peroxide + trans-dec-2-enoyl-CoA  (peroxisome)
   Genes: YALI0D24750g

212. peroxisomal acyl-CoA thioesterase, EC 3.1.2.2
   decanoyl-CoA + H2O -> CoA + decanoate + H+  (peroxisome)
   Genes: YALI0F14729g
   Evidence: PMID 10092594
   Note: Reaction included due to orthology with S. cerevisiae gene, added by getModelFromHomology

213. acetyl-CoA synthetase nuclear, EC 6.2.1.1
   ATP + CoA + acetate -> acetyl-CoA + AMP + diphosphate  (nucleus)
   Genes: YALI0F05962g
   Evidence: PMID 16857587
   Note: Reaction included due to bidirectional BLAST with S. cerevisiae gene, added by getModelFromHomology

214. acyl-CoA oxidase (hexacosanoyl-CoA), EC 1.3.3.6
   hexacosanoyl-CoA + oxygen -> hydrogen peroxide + trans-hexacos-2-enoyl-CoA  (peroxisome)
   Genes: YALI0D24750g

215. adenosine monophosphate deaminase, EC 3.5.4.6
   AMP + H+ + H2O -> ammonium + IMP  (cytoplasm)
   Genes: YALI0E11495g
   Note: Reaction included due to orthology and bidirectional BLAST with S. cerevisiae gene, added by getModelFromHomology

216. adenylate kinase, EC 2.7.4.3
   AMP + ATP -> 2 ADP  (cytoplasm)
   Genes: YALI0B00704g
   Note: Reaction included due to bidirectional BLAST with S. cerevisiae gene, added by getModelFromHomology

217. adenylate kinase, EC 2.7.4.10
   AMP + ATP -> 2 ADP  (mitochondrion)
   Genes: YALI0F26521g
   Note: Reaction included due to orthology and bidirectional BLAST with S. cerevisiae gene, added by getModelFromHomology

218. adenylate kinase (GTP), EC 2.7.4.10
   AMP + GTP <-> ADP + GDP  (mitochondrion)
   Genes: YALI0F26521g
   Note: Reaction included due to orthology and bidirectional BLAST with S. cerevisiae gene, added by getModelFromHomology

219. mitochondrial alcohol dehydrogenase, EC 1.1.1.1
   acetaldehyde + H+ + NADH -> ethanol + NAD  (mitochondrion)
   Genes: YALI0A15147g or YALI0A16379g or YALI0D25630g or YALI0E07766g or YALI0E17787g
   Evidence: PMID 12499363
   Note: Reaction included due to orthology with S. cerevisiae gene, added by getModelFromHomology

220. aldehyde dehydrogenase (2-methylbutanol, NAD), EC 1.1.1.1
   2-methylbutanal + H+ + NADH -> 2-methylbutanol + NAD  (mitochondrion)
   Genes: YALI0A15147g or YALI0A16379g or YALI0D25630g or YALI0E07766g or YALI0E17787g
   Evidence: PMID 12499363
   Note: Reaction included due to orthology with S. cerevisiae gene, added by getModelFromHomology

221. aldehyde dehydrogenase (2-phenylethanol, NAD), EC 1.1.1.-, 1.1.1.1, 1.1.1.284
   H+ + NADH + phenylacetaldehyde -> 2-phenylethanol + NAD  (cytoplasm)
   Genes: YALI0A15147g or YALI0A16379g or YALI0D25630g or YALI0E07766g or YALI0E17787g or YALI0F09603g
   Evidence: PMID 12702265
   Note: Reaction included due to orthology with S. cerevisiae gene, added by getModelFromHomology

222. aldehyde dehydrogenase (2-phenylethanol, NAD), EC 1.1.1.1
   H+ + NADH + phenylacetaldehyde -> 2-phenylethanol + NAD  (mitochondrion)
   Genes: YALI0A15147g or YALI0A16379g or YALI0D25630g or YALI0E07766g or YALI0E17787g
   Evidence: PMID 12499363
   Note: Reaction included due to orthology with S. cerevisiae gene, added by getModelFromHomology

223. aldehyde dehydrogenase (3-aminopropanal, NAD), EC 1.2.1.3
   H2O + NAD + 3-aminopropanal -> beta-alanine + 2 H+ + NADH  (cytoplasm)
   Genes: YALI0C03025g or YALI0D07942g or YALI0E00264g or YALI0F04444g
   Evidence: PMID 12586697
   Note: Reaction included due to bidirectional BLAST with S. cerevisiae gene, added by getModelFromHomology

224. aldehyde dehydrogenase (acetylaldehyde, NAD), EC 1.2.1.5
   acetaldehyde + H2O + NAD -> acetate + 2 H+ + NADH  (mitochondrion)
   Genes: YALI0C03025g or YALI0D07942g or YALI0E00264g or YALI0F04444g
   Evidence: PMID 15256563
   Note: Reaction included due to orthology with S. cerevisiae gene, added by getModelFromHomology

225. aldehyde dehydrogenase (indole-3-acetaldehyde, NAD), EC 1.2.1.5
   H2O + indol-3-ylacetaldehyde + NAD -> 2 H+ + indole-3-acetate + NADH  (mitochondrion)
   Genes: YALI0C03025g or YALI0D07942g or YALI0E00264g or YALI0F04444g
   Note: Reaction included due to orthology with S. cerevisiae gene, added by getModelFromHomology

226. aldehyde dehydrogenase (isoamyl alcohol, NAD), EC 1.1.1.1
   3-methylbutanal + H+ + NADH -> isoamylol + NAD  (mitochondrion)
   Genes: YALI0A15147g or YALI0A16379g or YALI0D25630g or YALI0E07766g or YALI0E17787g
   Evidence: PMID 12499363
   Note: Reaction included due to orthology with S. cerevisiae gene, added by getModelFromHomology

227. aldehyde dehydrogenase (isobutyl alcohol, NAD), EC 1.1.1.1
   H+ + isobutyraldehyde + NADH -> isobutanol + NAD  (mitochondrion)
   Genes: YALI0A15147g or YALI0A16379g or YALI0D25630g or YALI0E07766g or YALI0E17787g
   Evidence: PMID 12499363
   Note: Reaction included due to orthology with S. cerevisiae gene, added by getModelFromHomology

228. aldehyde dehydrogenase (phenylacetaldehyde, NAD), EC 1.2.1.3
   H2O + NAD + phenylacetaldehyde -> 2 H+ + NADH + phenylacetic acid  (cytoplasm)
   Genes: YALI0C03025g or YALI0D07942g or YALI0E00264g or YALI0F04444g
   Evidence: PMID 8801420
   Note: Reaction included due to bidirectional BLAST with S. cerevisiae gene, added by getModelFromHomology

229. aldehyde dehydrogenase (tryptophol, NAD), EC 1.1.1.1
   H+ + indol-3-ylacetaldehyde + NADH -> NAD + tryptophol  (mitochondrion)
   Genes: YALI0A15147g or YALI0A16379g or YALI0D25630g or YALI0E07766g or YALI0E17787g
   Evidence: PMID 12499363
   Note: Reaction included due to orthology with S. cerevisiae gene, added by getModelFromHomology

230. Aminobutyraldehyde dehydrogenase, EC 1.2.1.5
   4-aminobutanal + H2O + NAD -> gamma-aminobutyrate + 2 H+ + NADH  (mitochondrion)
   Genes: YALI0C03025g or YALI0D07942g or YALI0E00264g or YALI0F04444g

231. C-5 sterol desaturase, EC 1.14.19.20
   episterol + H+ + NADPH + oxygen -> ergosta-5,7,24(28)-trien-3beta-ol + 2 H2O + NADP(+)  (cytoplasm)
   Genes: YALI0D20878g
   Note: Reaction included due to orthology and bidirectional BLAST with S. cerevisiae gene, added by getModelFromHomology

232. catalase, EC 1.11.1.6
   2 hydrogen peroxide -> 2 H2O + oxygen  (cytoplasm)
   Genes: YALI0E34265g or YALI0E34749g or YALI0F30987g
   Evidence: PMID 3536508

233. catalase, EC 1.11.1.6
   2 hydrogen peroxide -> 2 H2O + oxygen  (peroxisome)
   Genes: YALI0E34265g or YALI0E34749g or YALI0F30987g
   Evidence: PMID 9931255

234. cis-prenyltransferase step 01, EC 2.5.1.87
   farnesyl diphosphate + isopentenyl diphosphate -> diphosphate + geranylgeranyl diphosphate  (lipid particle)
   Genes: YALI0C18799g or YALI0D17556g
   Evidence: PMID 12702274
   Note: Reaction included due to orthology and bidirectional BLAST with S. cerevisiae gene, added by getModelFromHomology

235. cis-prenyltransferase step 02, EC 2.5.1.87
   geranylgeranyl diphosphate + isopentenyl diphosphate -> diphosphate + pentaprenyl diphosphate  (lipid particle)
   Genes: YALI0C18799g or YALI0D17556g
   Evidence: PMID 12702274
   Note: Reaction included due to orthology and bidirectional BLAST with S. cerevisiae gene, added by getModelFromHomology

236. cis-prenyltransferase step 03, EC 2.5.1.87
   isopentenyl diphosphate + pentaprenyl diphosphate -> diphosphate + hexaprenyl diphosphate  (lipid particle)
   Genes: YALI0C18799g or YALI0D17556g
   Evidence: PMID 12702274
   Note: Reaction included due to orthology and bidirectional BLAST with S. cerevisiae gene, added by getModelFromHomology

237. cis-prenyltransferase step 04, EC 2.5.1.87
   hexaprenyl diphosphate + isopentenyl diphosphate -> diphosphate + heptaprenyl diphosphate  (lipid particle)
   Genes: YALI0C18799g or YALI0D17556g
   Evidence: PMID 12702274
   Note: Reaction included due to orthology and bidirectional BLAST with S. cerevisiae gene, added by getModelFromHomology

238. cis-prenyltransferase step 05, EC 2.5.1.87
   heptaprenyl diphosphate + isopentenyl diphosphate -> diphosphate + octaprenyl diphosphate  (lipid particle)
   Genes: YALI0C18799g or YALI0D17556g
   Evidence: PMID 12702274
   Note: Reaction included due to orthology and bidirectional BLAST with S. cerevisiae gene, added by getModelFromHomology

239. cis-prenyltransferase step 06, EC 2.5.1.87
   isopentenyl diphosphate + octaprenyl diphosphate -> diphosphate + nonaprenyl diphosphate  (lipid particle)
   Genes: YALI0C18799g or YALI0D17556g
   Evidence: PMID 12702274
   Note: Reaction included due to orthology and bidirectional BLAST with S. cerevisiae gene, added by getModelFromHomology

240. cis-prenyltransferase step 07, EC 2.5.1.87
   isopentenyl diphosphate + nonaprenyl diphosphate -> decaprenyl diphosphate + diphosphate  (lipid particle)
   Genes: YALI0C18799g or YALI0D17556g
   Evidence: PMID 12702274
   Note: Reaction included due to orthology and bidirectional BLAST with S. cerevisiae gene, added by getModelFromHomology

241. cis-prenyltransferase step 08, EC 2.5.1.87
   decaprenyl diphosphate + isopentenyl diphosphate -> diphosphate + undecaprenyl diphosphate  (lipid particle)
   Genes: YALI0C18799g or YALI0D17556g
   Evidence: PMID 12702274
   Note: Reaction included due to orthology and bidirectional BLAST with S. cerevisiae gene, added by getModelFromHomology

242. cis-prenyltransferase step 09, EC 2.5.1.87
   isopentenyl diphosphate + undecaprenyl diphosphate -> diphosphate + dodecaprenyl diphosphate  (lipid particle)
   Genes: YALI0C18799g or YALI0D17556g
   Evidence: PMID 12702274
   Note: Reaction included due to orthology and bidirectional BLAST with S. cerevisiae gene, added by getModelFromHomology

243. cis-prenyltransferase step 10, EC 2.5.1.87
   dodecaprenyl diphosphate + isopentenyl diphosphate -> diphosphate + tridecaprenyl diphosphate  (lipid particle)
   Genes: YALI0C18799g or YALI0D17556g
   Evidence: PMID 12702274
   Note: Reaction included due to orthology and bidirectional BLAST with S. cerevisiae gene, added by getModelFromHomology

244. cis-prenyltransferase step 11, EC 2.5.1.87
   isopentenyl diphosphate + tridecaprenyl diphosphate -> diphosphate + tetradecaprenyl diphosphate  (lipid particle)
   Genes: YALI0C18799g or YALI0D17556g
   Evidence: PMID 12702274
   Note: Reaction included due to orthology and bidirectional BLAST with S. cerevisiae gene, added by getModelFromHomology

245. cis-prenyltransferase step 12, EC 2.5.1.87
   isopentenyl diphosphate + tetradecaprenyl diphosphate -> diphosphate + pentadecaprenyl diphosphate  (lipid particle)
   Genes: YALI0C18799g or YALI0D17556g
   Evidence: PMID 12702274
   Note: Reaction included due to orthology and bidirectional BLAST with S. cerevisiae gene, added by getModelFromHomology

246. cis-prenyltransferase step 13, EC 2.5.1.87
   isopentenyl diphosphate + pentadecaprenyl diphosphate -> diphosphate + hexadecaprenyl diphosphate  (lipid particle)
   Genes: YALI0C18799g or YALI0D17556g
   Evidence: PMID 12702274
   Note: Reaction included due to orthology and bidirectional BLAST with S. cerevisiae gene, added by getModelFromHomology

247. cis-prenyltransferase step 14, EC 2.5.1.87
   hexadecaprenyl diphosphate + isopentenyl diphosphate <-> diphosphate + heptadecaprenyl diphosphate  (lipid particle)
   Genes: YALI0C18799g or YALI0D17556g
   Evidence: PMID 12702274
   Note: Reaction included due to orthology and bidirectional BLAST with S. cerevisiae gene, added by getModelFromHomology

248. cis-prenyltransferase step 15, EC 2.5.1.87
   heptadecaprenyl diphosphate + isopentenyl diphosphate <-> diphosphate + octadecaprenyl diphosphate  (lipid particle)
   Genes: YALI0C18799g or YALI0D17556g
   Evidence: PMID 12702274
   Note: Reaction included due to orthology and bidirectional BLAST with S. cerevisiae gene, added by getModelFromHomology

249. cis-prenyltransferase step 16, EC 2.5.1.87
   isopentenyl diphosphate + octadecaprenyl diphosphate -> diphosphate + nonadecaprenyl diphosphate  (lipid particle)
   Genes: YALI0C18799g or YALI0D17556g
   Evidence: PMID 12702274
   Note: Reaction included due to orthology and bidirectional BLAST with S. cerevisiae gene, added by getModelFromHomology

250. cis-prenyltransferase step 17, EC 2.5.1.87
   isopentenyl diphosphate + nonadecaprenyl diphosphate -> diphosphate + icosaprenyl diphosphate  (lipid particle)
   Genes: YALI0C18799g or YALI0D17556g
   Evidence: PMID 12702274
   Note: Reaction included due to orthology and bidirectional BLAST with S. cerevisiae gene, added by getModelFromHomology

251. cis-prenyltransferase step 18, EC 2.5.1.87
   icosaprenyl diphosphate + isopentenyl diphosphate -> diphosphate + henicosaprenyl diphosphate  (lipid particle)
   Genes: YALI0C18799g or YALI0D17556g
   Evidence: PMID 12702274
   Note: Reaction included due to orthology and bidirectional BLAST with S. cerevisiae gene, added by getModelFromHomology

252. cis-prenyltransferase step 19, EC 2.5.1.87
   henicosaprenyl diphosphate + isopentenyl diphosphate -> diphosphate + docosaprenyl diphosphate  (lipid particle)
   Genes: YALI0C18799g or YALI0D17556g
   Evidence: PMID 12702274
   Note: Reaction included due to orthology and bidirectional BLAST with S. cerevisiae gene, added by getModelFromHomology

253. citrate to cis-aconitate(3-), cytoplasmic, EC 4.2.1.3
   citrate <-> cis-aconitate + H2O  (cytoplasm)
   Genes: YALI0D09361g or YALI0E14949g
   Evidence: PMID 15975908

254. cis-aconitate(3-) to isocitrate, EC 4.2.1.3
   cis-aconitate + H2O <-> isocitrate  (cytoplasm)
   Genes: YALI0D09361g or YALI0E14949g
   Evidence: PMID 15975908

255. isocitrate lyase, EC 4.1.3.1, 4.1.3.30
   isocitrate -> glyoxylate + succinate  (cytoplasm)
   Genes: YALI0C16885g or YALI0F31999g

256. cysteine synthase, EC 2.5.1.47, 2.5.1.49
   hydrogen sulfide + O-acetyl-L-serine -> acetate + H+ + L-cysteine  (cytoplasm)
   Genes: YALI0D25168g
   Evidence: PMID 21623372, 7765825
   Note: Reaction included due to orthology and bidirectional BLAST with S. cerevisiae gene, added by getModelFromHomology

257. cystathionine gamma-synthase, EC 2.5.1.48
   L-cysteine + O-acetyl-L-homoserine -> acetate + H+ + L-cystathionine  (cytoplasm)
   Genes: YALI0D17402g
   Evidence: PMID 10821189
   Note: Reaction included due to orthology and bidirectional BLAST with S. cerevisiae gene, added by getModelFromHomology

258. cystathionine b-lyase, EC 4.4.1.8
   H2O + L-cystathionine -> ammonium + L-homocysteine + pyruvate  (cytoplasm)
   Genes: YALI0D00605g
   Evidence: PMID 10922376
   Note: Reaction included due to orthology and bidirectional BLAST with S. cerevisiae gene, added by getModelFromHomology

259. 5-methyltetrahydropteroyltriglutamate-homocysteine S-methyltransferase, EC 2.1.1.14
   5-methyltetrahydropteroyltri-L-glutamic acid + L-homocysteine -> L-methionine + tetrahydropteroyltri-L-glutamic acid  (cytoplasm)
   Genes: YALI0E12683g
   Evidence: PMID 3542720
   Note: Reaction included due to orthology and bidirectional BLAST with S. cerevisiae gene, added by getModelFromHomology

260. methionine adenosyltransferase, EC 2.5.1.6
   ATP + H2O + L-methionine -> diphosphate + phosphate + S-adenosyl-L-methionine  (cytoplasm)
   Genes: YALI0B14509g
   Evidence: PMID 194884
   Note: Reaction included due to orthology and bidirectional BLAST with S. cerevisiae gene, added by getModelFromHomology

261. homocysteine S-methyltransferase, EC 2.1.1.10
   L-homocysteine + S-adenosyl-L-methionine -> H+ + L-methionine + S-adenosyl-L-homocysteine  (cytoplasm)
   Genes: YALI0F25641g
   Evidence: PMID 11013242
   Note: Reaction included due to orthology with S. cerevisiae gene, added by getModelFromHomology

262. S-adenosyl-methionine delta-24-sterol-c-methyltransferase, EC 2.1.1.41
   S-adenosyl-L-methionine + zymosterol -> fecosterol + H+ + S-adenosyl-L-homocysteine  (cytoplasm)
   Genes: YALI0F08701g
   Note: Reaction included due to orthology and bidirectional BLAST with S. cerevisiae gene, added by getModelFromHomology

263. uroporphyrinogen methyltransferase, EC 2.1.1.107
   2 S-adenosyl-L-methionine + uroporphyrinogen III -> H+ + precorrin-2 + 2 S-adenosyl-L-homocysteine  (cytoplasm)
   Genes: YALI0A01133g
   Note: Reaction included due to orthology and bidirectional BLAST with S. cerevisiae gene, added by getModelFromHomology

264. sirohydrochlorin dehydrogenase, EC 1.3.1.76, 4.99.1.4
   NAD + precorrin-2 -> H+ + NADH + sirohydrochlorin  (cytoplasm)
   Genes: YALI0E11385g
   Evidence: PMID 11980703
   Note: Reaction included due to orthology with S. cerevisiae gene, added by getModelFromHomology

265. sirohydrochlorin ferrochetalase, EC 1.3.1.76, 4.99.1.4
   iron + sirohydrochlorin -> 3 H+ + siroheme  (cytoplasm)
   Genes: YALI0E11385g
   Evidence: PMID 11980703
   Note: Reaction included due to orthology with S. cerevisiae gene, added by getModelFromHomology

266. methionine synthase, EC 2.1.1.14
   5-methyltetrahydrofolate + L-homocysteine -> H+ + L-methionine + THF  (cytoplasm)
   Genes: YALI0E12683g
   Evidence: PMID 16083849
   Note: Reaction included due to orthology and bidirectional BLAST with S. cerevisiae gene, added by getModelFromHomology

267. formaldehyde dehydrogenase, EC 1.1.1.-, 1.1.1.1, 1.1.1.284
   formaldehyde + glutathione + NAD -> H+ + NADH + S-formylglutathione  (cytoplasm)
   Genes: YALI0F09603g
   Note: Reaction included due to orthology and bidirectional BLAST with S. cerevisiae gene, added by getModelFromHomology

268. glucan 1,4-alpha-glucosidase, EC 2.4.1.25, 3.2.1.33
   glycogen + H2O -> D-glucose  (cytoplasm)
   Genes: YALI0A19074g
   Evidence: PMID 11094287
   Note: Reaction included due to orthology and bidirectional BLAST with S. cerevisiae gene, added by getModelFromHomology

269. hexokinase (D-glucose:ATP), EC 2.7.1.1, 2.7.1.2
   ATP + D-glucose -> ADP + D-glucose 6-phosphate + H+  (cytoplasm)
   Genes: YALI0B22308g or YALI0E15488g
   Evidence: PMID 6394965
   Note: Reaction included due to bidirectional BLAST with S. cerevisiae gene, added by getModelFromHomology

270. phosphoglucomutase, EC 5.4.2.2
   D-glucose 6-phosphate <-> D-glucose 1-phosphate  (cytoplasm)
   Genes: YALI0E02090g
   Evidence: PMID 18042468, 8119301
   Note: Reaction included due to orthology and bidirectional BLAST with S. cerevisiae gene, added by getModelFromHomology

271. glutamate-5-semialdehyde dehydrogenase, EC 1.2.1.41
   H+ + L-gamma-glutamyl phosphate + NADPH -> L-glutamic 5-semialdehyde + NADP(+) + phosphate  (cytoplasm)
   Genes: YALI0E30481g
   Note: Reaction included due to orthology and bidirectional BLAST with S. cerevisiae gene, added by getModelFromHomology

272. glycogen phosphorylase, EC 2.4.1.1
   glycogen + phosphate -> D-glucose 1-phosphate  (cytoplasm)
   Genes: YALI0F04169g
   Note: Reaction included due to orthology and bidirectional BLAST with S. cerevisiae gene, added by getModelFromHomology

273. GTP cyclohydrolase II, EC 3.5.4.25
   GTP + 3 H2O -> 2,5-diamino-4-hydroxy-6-(5-phosphoribosylamino)pyrimidine + diphosphate + formate + 2 H+  (cytoplasm)
   Genes: YALI0E02288g
   Note: Reaction included due to orthology and bidirectional BLAST with S. cerevisiae gene, added by getModelFromHomology

274. hexokinase (D-fructose:ATP), EC 2.7.1.1
   ATP + D-fructose -> ADP + D-fructose 6-phosphate + H+  (cytoplasm)
   Genes: YALI0B22308g
   Note: Reaction included due to bidirectional BLAST with S. cerevisiae gene, added by getModelFromHomology

275. hexokinase (D-mannose:ATP), EC 2.7.1.1
   ATP + D-mannose -> ADP + D-mannose 6-phosphate + H+  (cytoplasm)
   Genes: YALI0B22308g
   Note: Reaction included due to bidirectional BLAST with S. cerevisiae gene, added by getModelFromHomology

276. phosphomannomutase, EC 5.4.2.8
   D-mannose 1-phosphate <-> D-mannose 6-phosphate  (cytoplasm)
   Genes: YALI0D13112g
   Note: Reaction included due to bidirectional BLAST with S. cerevisiae gene, added by getModelFromHomology

277. isocitrate dehydrogenase (NADP+), peroxisomal, EC 1.1.1.42
   isocitrate + NADP(+) -> 2-oxoglutarate + CO2 + NADPH  (peroxisome)
   Genes: YALI0F04095g
   Evidence: PMID 9175438
   Note: Reaction included due to orthology and bidirectional BLAST with S. cerevisiae gene, added by getModelFromHomology

278. itaconate-CoA ligase (ADP-forming), EC 6.2.1.5
   ATP + CoA + itaconate <-> ADP + itaconyl-CoA + phosphate  (mitochondrion)
   Genes: YALI0D04741g and YALI0E24013g
   Evidence: PMID 9874242
   Note: Reaction included due to orthology and bidirectional BLAST with S. cerevisiae gene, added by getModelFromHomology

279. L-allo-threonine aldolase, EC 4.1.2.48
   L-allothreonine -> acetaldehyde + L-glycine  (cytoplasm)
   Genes: YALI0A21417g
   Evidence: PMID 9151955
   Note: Reaction included due to orthology and bidirectional BLAST with S. cerevisiae gene, added by getModelFromHomology

280. L-hydroxyproline reductase (NADP), EC 1.5.1.2
   1-pyrroline-3-hydroxy-5-carboxylic acid + 2 H+ + NADPH -> L-proline + NADP(+)  (cytoplasm)
   Genes: YALI0B14399g
   Note: Reaction included due to orthology with S. cerevisiae gene, added by getModelFromHomology

281. L-serine deaminase, EC 4.3.1.17, 4.3.1.19
   L-serine -> ammonium + pyruvate  (cytoplasm)
   Genes: YALI0E10307g
   Evidence: PMID 2194168
   Note: Reaction included due to bidirectional BLAST with S. cerevisiae gene, added by getModelFromHomology

282. L-threonine deaminase, EC 4.3.1.19
   L-threonine -> 2-oxobutanoate + ammonium  (mitochondrion)
   Genes: YALI0D02497g
   Evidence: PMID 3289762
   Note: Reaction included due to orthology and bidirectional BLAST with S. cerevisiae gene, added by getModelFromHomology

283. 2-aceto-2-hydroxybutanoate synthase, EC 2.2.1.6
   2-oxobutanoate + H+ + pyruvate -> (S)-2-acetyl-2-hydroxybutanoate + CO2  (mitochondrion)
   Genes: YALI0C00253g or (YALI0C09636g and YALI0C00253g)
   Evidence: PMID 8972574
   Note: Reaction included due to orthology and bidirectional BLAST with S. cerevisiae gene, added by getModelFromHomology, manual curated grRules

284. ketol-acid reductoisomerase (2-aceto-2-hydroxybutanoate), EC 1.1.1.86
   (S)-2-acetyl-2-hydroxybutanoate + H+ + NADPH -> (2R,3R)-2,3-dihydroxy-3-methylpentanoate + NADP(+)  (mitochondrion)
   Genes: YALI0D03135g
   Evidence: PMID 3027658
   Note: Reaction included due to orthology and bidirectional BLAST with S. cerevisiae gene, added by getModelFromHomology

285. dihydroxy-acid dehydratase (2,3-dihydroxy-3-methylpentanoate), EC 4.2.1.9
   (2R,3R)-2,3-dihydroxy-3-methylpentanoate -> (S)-3-methyl-2-oxopentanoate + H2O  (mitochondrion)
   Genes: YALI0C23408g
   Evidence: PMID 14576278
   Note: Reaction included due to orthology and bidirectional BLAST with S. cerevisiae gene, added by getModelFromHomology

286. lanosterol synthase, EC 5.4.99.7
   (S)-2,3-epoxysqualene -> lanosterol  (cytoplasm)
   Genes: YALI0F04378g
   Note: Reaction included due to bidirectional BLAST with S. cerevisiae gene, added by getModelFromHomology

287. cytochrome P450 lanosterol 14-alpha-demethylase (NADP), EC 1.14.13.70, 1.6.2.4
   2 H+ + lanosterol + 3 NADPH + 3 oxygen -> 4,4-dimethyl-5alpha-cholesta-8,14,24-trien-3beta-ol + formate + 4 H2O + 3 NADP(+)  (cytoplasm)
   Genes: YALI0B05126g and YALI0D04422g
   Evidence: PMID 10622712
   Note: Reaction included due to bidirectional BLAST with S. cerevisiae gene, added by getModelFromHomology

288. C-14 sterol reductase, EC 1.3.1.70
   4,4-dimethyl-5alpha-cholesta-8,14,24-trien-3beta-ol + H+ + NADPH -> 14-demethyllanosterol + NADP(+)  (cytoplasm)
   Genes: YALI0B23298g
   Note: Reaction included due to orthology and bidirectional BLAST with S. cerevisiae gene, added by getModelFromHomology

289. mannose-1-phosphate guanylyltransferase, EC 2.7.7.13
   D-mannose 1-phosphate + GTP + H+ -> diphosphate + GDP-alpha-D-mannose  (cytoplasm)
   Genes: YALI0C06490g
   Note: Reaction included due to orthology and bidirectional BLAST with S. cerevisiae gene, added by getModelFromHomology

290. methylisocitrate lyase, EC 4.1.3.30
   (2S,3R)-3-hydroxybutane-1,2,3-tricarboxylic acid -> pyruvate + succinate  (mitochondrion)
   Genes: YALI0C16885g or YALI0F31999g
   Evidence: PMID 16332871

291. acetolactate synthase, EC 2.2.1.6
   H+ + 2 pyruvate -> 2-acetyllactic acid + CO2  (mitochondrion)
   Genes: YALI0C00253g or (YALI0C09636g and YALI0C00253g)
   Evidence: PMID 8972574
   Note: Reaction included due to orthology and bidirectional BLAST with S. cerevisiae gene, added by getModelFromHomology, manual curated grRules

292. acetohydroxy acid isomeroreductase, EC 1.1.1.86
   2-acetyllactic acid + H+ + NADPH -> (R)-2,3-dihydroxy-3-methylbutanoate + NADP(+)  (mitochondrion)
   Genes: YALI0D03135g
   Evidence: PMID 8972574
   Note: Reaction included due to orthology and bidirectional BLAST with S. cerevisiae gene, added by getModelFromHomology

293. dihydroxy-acid dehydratase (2,3-dihydroxy-3-methylbutanoate), EC 4.2.1.9
   (R)-2,3-dihydroxy-3-methylbutanoate -> 3-methyl-2-oxobutanoate + H2O  (mitochondrion)
   Genes: YALI0C23408g
   Evidence: PMID 14576278
   Note: Reaction included due to orthology and bidirectional BLAST with S. cerevisiae gene, added by getModelFromHomology

294. pyruvate dehydrogenase, EC 1.2.4.1, 1.8.1.4, 2.3.1.12
   CoA + NAD + pyruvate -> acetyl-CoA + CO2 + NADH  (mitochondrion)
   Genes: YALI0E27005g and YALI0F20702g and YALI0D20768g and YALI0B09845g and YALI0D23683g
   Evidence: PMID 8433986
   Note: Reaction included due to orthology and bidirectional BLAST with S. cerevisiae gene, added by getModelFromHomology, manual curated grRules

295. nucleoside diphosphate kinase, EC 2.7.4.6
   ATP + dADP -> ADP + dATP  (cytoplasm)
   Genes: YALI0F09229g
   Note: Reaction included due to orthology with S. cerevisiae gene, added by getModelFromHomology

296. nucleoside diphosphate kinase, EC 2.7.4.6
   ATP + dCDP -> ADP + dCTP  (cytoplasm)
   Genes: YALI0F09229g
   Note: Reaction included due to orthology with S. cerevisiae gene, added by getModelFromHomology

297. nucleoside diphosphate kinase, EC 2.7.4.6
   ATP + dGDP -> ADP + dGTP  (cytoplasm)
   Genes: YALI0F09229g
   Note: Reaction included due to orthology with S. cerevisiae gene, added by getModelFromHomology

298. nucleoside diphosphate kinase, EC 2.7.4.6
   ATP + dTDP -> ADP + dTTP  (cytoplasm)
   Genes: YALI0F09229g
   Note: Reaction included due to orthology with S. cerevisiae gene, added by getModelFromHomology

299. nucleoside diphosphate kinase, EC 2.7.4.6
   ATP + GDP -> ADP + GTP  (cytoplasm)
   Genes: YALI0F09229g
   Note: Reaction included due to orthology with S. cerevisiae gene, added by getModelFromHomology

300. nucleoside diphosphate kinase, EC 2.7.4.6
   ATP + IDP -> ADP + ITP  (cytoplasm)
   Genes: YALI0F09229g
   Note: Reaction included due to orthology with S. cerevisiae gene, added by getModelFromHomology

301. nucleoside diphosphate kinase, EC 2.7.4.6
   ATP + dIDP <-> ADP + dITP  (cytoplasm)
   Genes: YALI0F09229g
   Note: Reaction included due to orthology with S. cerevisiae gene, added by getModelFromHomology

302. nucleoside diphosphate kinase, EC 2.7.4.6
   ATP + dUDP <-> ADP + dUTP  (cytoplasm)
   Genes: YALI0F09229g
   Note: Reaction included due to orthology with S. cerevisiae gene, added by getModelFromHomology

303. nucleoside-diphosphate kinase (ATP:UDP), EC 2.7.4.6
   ATP + UDP -> ADP + UTP  (cytoplasm)
   Genes: YALI0F09229g
   Note: Reaction included due to orthology with S. cerevisiae gene, added by getModelFromHomology

304. O-acetylhomoserine (thiol)-lyase, EC 2.5.1.47, 2.5.1.49
   methanethiol + O-acetyl-L-homoserine -> acetate + H+ + L-methionine  (cytoplasm)
   Genes: YALI0D25168g
   Evidence: PMID 15042590
   Note: Reaction included due to orthology and bidirectional BLAST with S. cerevisiae gene, added by getModelFromHomology

305. O-acetylhomoserine (thiol)-lyase, EC 2.5.1.47, 2.5.1.49
   hydrogen sulfide + O-acetyl-L-homoserine -> acetate + H+ + L-homocysteine  (cytoplasm)
   Genes: YALI0D25168g
   Evidence: PMID 15042590
   Note: Reaction included due to orthology and bidirectional BLAST with S. cerevisiae gene, added by getModelFromHomology

Subsystem: Biosynthesis of secondary metabolites